Cardiolipin Biosynthesis CL(i-12:0/14:0/17:0/21:0) (SMP0675732)

Organism: Rattus norvegicus
Category: Metabolite Pathway / Metabolic
Propagated by homology from SMP0230967

Summary
Cardiolipin (CL) is an important component of the inner mitochondrial membrane where it constitutes about 20% of the total lipid composition. It is essential for the optimal function of numerous enzymes that are involved in mitochondrial energy metabolism (Wikipedia). Cardiolipin biosynthesis occurs mainly in the mitochondria, but there also exists an alternative synthesis route for CDP-diacylglycerol that takes place in the endoplasmic reticulum. This second route may supplement this pathway. All membrane-localized enzymes are coloured dark green in the image. First, dihydroxyacetone phosphate (or glycerone phosphate) from glycolysis is used by the cytosolic enzyme glycerol-3-phosphate dehydrogenase [NAD(+)] to synthesize sn-glycerol 3-phosphate. Second, the mitochondrial outer membrane enzyme glycerol-3-phosphate acyltransferase esterifies an acyl-group to the sn-1 position of sn-glycerol 3-phosphate to form 1-acyl-sn-glycerol 3-phosphate (lysophosphatidic acid or LPA). Third, the enzyme 1-acyl-sn-glycerol-3-phosphate acyltransferase converts LPA into phosphatidic acid (PA or 1,2-diacyl-sn-glycerol 3-phosphate) by esterifying an acyl-group to the sn-2 position of the glycerol backbone. PA is then transferred to the inner mitochondrial membrane to continue cardiolipin synthesis. Fourth, magnesium-dependent phosphatidate cytidylyltransferase catalyzes the conversion of PA into CDP-diacylglycerol. Fifth, CDP-diacylglycerol--glycerol-3-phosphate 3-phosphatidyltransferase synthesizes phosphatidylglycerophosphate (PGP). Sixth, phosphatidylglycerophosphatase and protein-tyrosine phosphatase dephosphorylates PGP to form phosphatidylglycerol (PG). Last, cardiolipin synthase catalyzes the synthesis of cardiolipin by transferring a phosphatidyl group from a second CDP-diacylglycerol to PG. It requires a divalent metal cation cofactor.

References
PMID 15057822, PMID 22673903, PMID 15489334, PMID 15632090